5-aminoimidazole ribonucleotide biosynthesis II in an organism or community that the file does not name
Subsystem of Mada85 (Talon-Jost/SynCom), a genome-scale metabolic model of an organism or community that the file does not name. It holds 4 reactions and 5 genes.

1. 5-phosphoribosylamine:diphosphate phospho-alpha-D-ribosyltransferase (glutamate-amidating) (rxn00790_c0), EC 2.4.2.14
   H2O + L-Glutamine + PRPP => PPi + H+ + L-Glutamate + 5-Phosphoribosylamine  (cytosol)
   Genes: gnl_DSMZ_unitig_0_quiver_consensus_243737_245104
   KEGG R01072; MetaNetX MNXR100287

2. 5-Phospho-D-ribosylamine:glycine ligase (ADP-forming) (rxn02895_c0), EC 6.3.4.13, 6.3.1.3
   ATP + Glycine + 5-Phosphoribosylamine => Phosphate + H+ + ADP + GAR  (cytosol)
   Genes: gnl_DSMZ_unitig_0_quiver_consensus_223680_224945
   KEGG R04144; MetaNetX MNXR103139

3. 5'-Phosphoribosylformylglycinamide:L-glutamine amido-ligase (ADP-forming) (rxn03084_c0), EC 6.3.5.3
   H2O + ATP + L-Glutamine + N-Formyl-GAR => Phosphate + H+ + ADP + L-Glutamate + 5'-Phosphoribosylformylglycinamidine  (cytosol)
   Genes: gnl_DSMZ_unitig_0_quiver_consensus_233039_233695 and gnl_DSMZ_unitig_0_quiver_consensus_233722_235977
   MetaNetX MNXR108904

4. 2-(Formamido)-N1-(5-phosphoribosyl)acetamidine cyclo-ligase (ADP-forming) (rxn02937_c0), EC 6.3.3.1
   ATP + 5'-Phosphoribosylformylglycinamidine => Phosphate + H+ + ADP + AIR  (cytosol)
   Genes: gnl_DSMZ_unitig_0_quiver_consensus_245224_246222
   MetaNetX MNXR108734

Genes: gnl_DSMZ_unitig_0_quiver_consensus_243737_245104, gnl_DSMZ_unitig_0_quiver_consensus_223680_224945, gnl_DSMZ_unitig_0_quiver_consensus_245224_246222, gnl_DSMZ_unitig_0_quiver_consensus_233039_233695, gnl_DSMZ_unitig_0_quiver_consensus_233722_235977